One subsystem of Casini2022 - Methanothermobacter thermautotrophicus Z-245 (zoey-rw/soil_microbe_GEMs), a genome-scale metabolic model of Methanothermobacter thermautotrophicus: 3 reactions and 2 genes.

reaction | equation | compartment | EC | gene rule | PMID
Ribokinase | ATP + alpha-D-ribofuranose, alpha-D-ribose → ADP + Intracellular proton, H+_c + Alpha-D-Ribose 5-phosphate | cytosol | 2.7.1.15 | ISG36_RS08960 [ISG36_08870] | -
Deoxyribokinase | ATP + Deoxyribose, Thyminose → 2-Deoxy-D-ribose 5-phosphate + ADP + Intracellular proton, H+_c | cytosol | 2.7.1.15 | ISG36_RS08960 [ISG36_08870] | -
DeoC: Deoxyribose-phosphate aldolase | 2-Deoxy-D-ribose 5-phosphate ⇌ Acetaldehyde + D-Glyceraldehyde 3-phosphate, Glyceraldehyde 3-phosphate | cytosol | 4.1.2.4 | deoC [ISG36_03905] | -

Subsystem: PPP